Pathway: Metabolic pathways - Sorghum bicolor (sorghum) (part 11 of 13)
KEGG pathway sbi01100
Organism: Sorghum bicolor (sorghum) (Eukaryotes > Plants > Monocots > Grass family)
The steps and any description are KEGG's general ones. This genome's genes are matched to them by orthology.

Further reactions
* Stachyose <=> D-Gal alpha 1->6D-Gal alpha 1->6D-Glucose. Stachyose + H2O <=> D-Gal alpha 1->6D-Gal alpha 1->6D-Glucose + D-Fructose (R03635, EC 3.2.1.26). Catalysed by beta-fructofuranosidase: 110434887, 8058343, 8059936, 8082557, 8082558, 8082559, 8155357, 8155383, 8155667, 8155693.
* D-Gal alpha 1->6D-Gal alpha 1->6D-Glucose <=> D-Galactose. D-Gal alpha 1->6D-Gal alpha 1->6D-Glucose + H2O <=> D-Galactose + Melibiose (R05549, EC 3.2.1.22). Catalysed by alpha-galactosidase: 8057958, 8063464, 8063465, 8063467, 8065820, 8065821, 8074448.
* Raffinose <=> Stachyose. Stachyose + H2O <=> Raffinose + D-Galactose (R03634, EC 3.2.1.22). Catalysed by alpha-galactosidase: 8057958, 8063464, 8063465, 8063467, 8065820, 8065821, 8074448.
* 1-Alkyl-2-acylglycerol <=> 1-Alkyl-2-acylglycerophosphoethanolamine. CDP-ethanolamine + 1-Alkyl-2-acylglycerol <=> CMP + 1-Alkyl-2-acylglycerophosphoethanolamine (R06364, EC 2.7.8.1). Catalysed by ethanolaminephosphotransferase: 8068243, 8070747.
* sn-Glycerol 3-phosphate <=> Glycerol. sn-Glycerol 3-phosphate + H2O <=> Glycerol + Orthophosphate (R00841, EC 3.1.3.21). Catalysed by (DL)-glycerol-3-phosphatase: 8073243, 8073254.
* sn-Glycerol 3-phosphate <=> Glycerone phosphate. sn-Glycerol 3-phosphate + NAD+ <=> Glycerone phosphate + NADH + H+ (R00842, EC 1.1.1.8). Catalysed by glycerol-3-phosphate dehydrogenase (NAD+): 8062295, 8077048, 8078055, 8078454, 8082400.
* sn-Glycerol 3-phosphate <=> Glycerol. ATP + Glycerol <=> ADP + sn-Glycerol 3-phosphate (R00847, EC 2.7.1.30). Catalysed by glycerol kinase: 8079574.
* sn-Glycerol 3-phosphate <=> Glycerone phosphate. sn-Glycerol 3-phosphate + FAD <=> Glycerone phosphate + FADH2 (R00848, EC 1.1.5.3). Catalysed by glycerol-3-phosphate dehydrogenase: 8067785.
* 2-Acetyl-1-alkyl-sn-glycero-3-phosphocholine <=> 1-Organyl-2-lyso-sn-glycero-3-phosphocholine. Acetyl-CoA + 1-Organyl-2-lyso-sn-glycero-3-phosphocholine <=> CoA + 2-Acetyl-1-alkyl-sn-glycero-3-phosphocholine (R03437, EC 2.3.1.67). Catalysed by lysophosphatidylcholine acyltransferase / lyso-PAF acetyltransferase: 110430513, 8065613, 8079386; lysophospholipid acyltransferase: 8073907.
* 1-Organyl-2-lyso-sn-glycero-3-phosphocholine <=> 1-Radyl-2-acyl-sn-glycero-3-phosphocholine. Acyl-CoA + 1-Organyl-2-lyso-sn-glycero-3-phosphocholine <=> CoA + 1-Radyl-2-acyl-sn-glycero-3-phosphocholine (R03438, EC 2.3.1.23). Catalysed by lysophosphatidylcholine acyltransferase / lyso-PAF acetyltransferase: 110430513, 8065613, 8079386.
* 1-Organyl-2-lyso-sn-glycero-3-phosphocholine <=> 1-Radyl-2-acyl-sn-glycero-3-phosphocholine. 1-Radyl-2-acyl-sn-glycero-3-phosphocholine + H2O <=> 1-Organyl-2-lyso-sn-glycero-3-phosphocholine + Carboxylate (R07387, EC 3.1.1.4). Catalysed by secretory phospholipase A2: 8062928; TAG lipase / steryl ester hydrolase / phospholipase A2 / LPA acyltransferase: 8057399, 8079231.
* 1,2-Diacyl-sn-glycerol <=> Phosphatidate. ATP + 1,2-Diacyl-sn-glycerol <=> ADP + Phosphatidate (R02240, EC 2.7.1.107). Catalysed by diacylglycerol kinase (ATP): 110429786, 8054716, 8066282, 8067933, 8069683, 8074256, 8074765, 8082713.
* 1,2-Diacyl-3-beta-D-galactosyl-sn-glycerol <=> 1,2-Diacyl-sn-glycerol. UDP-alpha-D-galactose + 1,2-Diacyl-sn-glycerol <=> UDP + 1,2-Diacyl-3-beta-D-galactosyl-sn-glycerol (R02691, EC 2.4.1.46). Catalysed by 1,2-diacylglycerol 3-beta-galactosyltransferase: 8055186, 8055993, 8084656.
* 1,2-Diacyl-sn-glycerol <=> Triacylglycerol. Phospholipid + 1,2-Diacyl-sn-glycerol <=> Lysophospholipid + Triacylglycerol (R05333, EC 2.3.1.158). Catalysed by phospholipid:diacylglycerol acyltransferase: 8081010.
* 1,2-Diacyl-3-beta-D-galactosyl-sn-glycerol <=> Digalactosyl-diacylglycerol. 1,2-Diacyl-3-beta-D-galactosyl-sn-glycerol + UDP-alpha-D-galactose <=> Digalactosyl-diacylglycerol + UDP (R04469, EC 2.4.1.241). Catalysed by digalactosyldiacylglycerol synthase: 110431775, 8064233, 8070659, 8077578, 8084949.
* 1,2-Diacyl-3-beta-D-galactosyl-sn-glycerol <=> 1,2-Diacyl-3-O-[beta-D-galactosyl-(1->6)-beta-D-galactosyl]-sn-glycerol. 2 1,2-Diacyl-3-beta-D-galactosyl-sn-glycerol <=> 1,2-Diacyl-3-O-[beta-D-galactosyl-(1->6)-beta-D-galactosyl]-sn-glycerol + 1,2-Diacyl-sn-glycerol (R04472, EC 2.4.1.184). Catalysed by galactolipid galactosyltransferase: 110435588.
* delta-Carotene <=> epsilon-Carotene (R07840, EC 5.5.1.18). Catalysed by lycopene epsilon-cyclase: 8078213.
* 3-(Methylthio)propanoate <=> 1,2-Dihydroxy-5-(methylthio)pent-1-en-3-one. 1,2-Dihydroxy-5-(methylthio)pent-1-en-3-one + Oxygen <=> 3-(Methylthio)propanoate + Formate + CO (R07363, EC 1.13.11.53). Catalysed by 1,2-dihydroxy-3-keto-5-methylthiopentene dioxygenase: 110431801, 8059441, 8059853.
* Phytic acid <=> 1-Diphosinositol pentakisphosphate. ATP + Phytic acid <=> ADP + 1-Diphosinositol pentakisphosphate (R05799, EC 2.7.4.24). Catalysed by inositol-hexakisphosphate/diphosphoinositol-pentakisphosphate 1-kinase: 8054149, 8054701.
* 5-PP-InsP5 <=> 1D-myo-Inositol 1,5-bis(diphosphate) 2,3,4,6-tetrakisphosphate. ATP + 5-PP-InsP5 <=> ADP + 1D-myo-Inositol 1,5-bis(diphosphate) 2,3,4,6-tetrakisphosphate (R08964, EC 2.7.4.24). Catalysed by inositol-hexakisphosphate/diphosphoinositol-pentakisphosphate 1-kinase: 8054149, 8054701.
* Pelargonidin <=> Pelargonidin 3-O-glucoside + UDP. Pelargonidin + UDP-glucose <=> Pelargonidin 3-O-glucoside + UDP (R06534, EC 2.4.1.115). Catalysed by anthocyanidin 3-O-glucosyltransferase: 8065445, 8081542.
* Lactosylceramide <=> Globotriaosylceramide. H2O + Globotriaosylceramide <=> D-Galactose + Lactosylceramide (R05961, EC 3.2.1.22). Catalysed by alpha-galactosidase: 8057958, 8063464, 8063465, 8063467, 8065820, 8065821, 8074448.
* Globotriaosylceramide <=> Globoside. H2O + Globoside <=> N-Acetyl-D-galactosamine + Globotriaosylceramide (R05963, EC 3.2.1.52). Catalysed by hexosaminidase: 110430033, 110434167, 8056382, 8067346, 8085291.
* Globoside <=> IV4-alpha-Gal-Gb4Cer. UDP-D-galactose + Globoside <=> UDP + IV4-alpha-Gal-Gb4Cer (R11376, EC 2.4.1.228). Catalysed by lactosylceramide 4-alpha-galactosyltransferase: 8082872.
* NORint <=> NOR2 antigen. UDP-D-galactose + NORint <=> UDP + NOR2 antigen (R11377, EC 2.4.1.228). Catalysed by lactosylceramide 4-alpha-galactosyltransferase: 8082872.
* GM2 <=> GM1. GM1 + H2O <=> GM2 + D-Galactose (R06010, EC 3.2.1.23). Catalysed by beta-galactosidase: 8068989.
* GM3 <=> GM2. GM2 + H2O <=> GM3 + N-Acetyl-D-galactosamine (R06004, EC 3.2.1.52). Catalysed by hexosaminidase: 110430033, 110434167, 8056382, 8067346, 8085291.
* Pectate <=> D-Galacturonate. Pectate + H2O <=> D-Galacturonate + Pectate (R01982, EC 3.2.1.15, 3.2.1.67). Catalysed by polygalacturonase: 8056602, 8057102, 8057105, 8078478, 8078659, 8081203, 8084851, 8085297; galacturan 1,4-alpha-galacturonidase: 110431410, 8057857, 8067640, 8067641, 8069600, 8071038, 8071635, 8072690, 8082439.
* Pectate <=> 4-(4-Deoxy-alpha-D-gluc-4-enuronosyl)-D-galacturonate. Pectate <=> 4-(4-Deoxy-alpha-D-gluc-4-enuronosyl)-D-galacturonate + Pectate (R02361, EC 4.2.2.2). Catalysed by pectate lyase: 8055006, 8059278, 8065039, 8068765, 8070728, 8071678, 8076305, 8080293, 8085441.
* Choline phosphate <=> Choline. Choline phosphate + H2O <=> Choline + Orthophosphate (R06871, EC 3.1.3.75). Catalysed by phosphoethanolamine/phosphocholine phosphatase: 8069806.
* Phosphatidylethanolamine <=> Phosphatidate. Phosphatidylethanolamine + H2O <=> Ethanolamine + Phosphatidate (R02051, EC 3.1.4.4). Catalysed by phospholipase D1/2: 110432009, 110433400, 8054460, 8054988, 8060260, 8060338, 8061909, 8062892, 8065077, 8068245, 8071513, 8076336, 8080948, 8085735; phospholipase D3/4: 8069342.
* Phosphatidylethanolamine <=> Phosphatidylserine. Phosphatidylethanolamine + L-Serine <=> Phosphatidylserine + Ethanolamine (R07376, EC 2.7.8.29). Catalysed by phosphatidylserine synthase 2: 8074565, 8079060.
* CDP-diacylglycerol <=> Phosphatidylglycerophosphate. CDP-diacylglycerol + sn-Glycerol 3-phosphate <=> CMP + Phosphatidylglycerophosphate (R01801, EC 2.7.8.5). Catalysed by CDP-diacylglycerol---glycerol-3-phosphate 3-phosphatidyltransferase: 8081454.
* Phosphatidylglycerophosphate <=> Phosphatidylglycerol. Phosphatidylglycerophosphate + H2O <=> Phosphatidylglycerol + Orthophosphate (R02029, EC 3.1.3.27). Catalysed by phosphatidylglycerophosphatase: 110433898.
* CDP-diacylglycerol + Phosphatidylglycerol <=> Cardiolipin. Phosphatidylglycerol + CDP-diacylglycerol <=> Cardiolipin + CMP (R02030, EC 2.7.8.41). Catalysed by cardiolipin synthase (CMP-forming): 8082380.
* D-Glucose 6-phosphate <=> D-Glucose. ATP + D-Glucose <=> ADP + D-Glucose 6-phosphate (R00299, EC 2.7.1.1). Catalysed by hexokinase: 8055699, 8062170, 8068947, 8069810, 8076818, 8081321, 8084358.
* D-Glucose 6-phosphate <=> D-Fructose 6-phosphate (R00771, EC 5.3.1.9). Catalysed by glucose-6-phosphate isomerase: 110430827, 8083248.
* D-Glucose 6-phosphate <=> 1D-myo-Inositol 3-phosphate (R07324, EC 5.5.1.4). Catalysed by myo-inositol-1-phosphate synthase: 110432775, 8155424.
* Lactosylceramide <=> Glucosylceramide. Lactosylceramide + H2O <=> Glucosylceramide + D-Galactose (R03355, EC 3.2.1.23). Catalysed by beta-galactosidase: 110433846; beta-galactosidase: 8068989.
* Lactosylceramide sulfate <=> Gangliotriaosylceramide-II3 sulfate. Gangliotriaosylceramide-II3 sulfate + H2O <=> Lactosylceramide sulfate + N-Acetyl-D-galactosamine (R12963, EC 3.2.1.52). Catalysed by hexosaminidase: 110430033, 110434167, 8056382, 8067346, 8085291.
* Glutathione <=> Cys-Gly. Glutathione + H2O <=> Cys-Gly + L-Glutamate (R00494, EC 3.4.19.13). Catalysed by gamma-glutamyltranspeptidase / glutathione hydrolase / leukotriene-C4 hydrolase: 8057464, 8060795.
* Cys-Gly <=> Glycine + L-Cysteine. Cys-Gly + H2O <=> L-Cysteine + Glycine (R00899, EC 3.4.11.1, 3.4.11.2). Catalysed by leucyl aminopeptidase: 8059571, 8081984; aminopeptidase N: 8054844.
* Glutathione <=> (5-L-Glutamyl)-L-amino acid. Glutathione + L-Amino acid <=> Cys-Gly + (5-L-Glutamyl)-L-amino acid (R01262, EC 2.3.2.2). Catalysed by gamma-glutamyltranspeptidase / glutathione hydrolase / leukotriene-C4 hydrolase: 8057464, 8060795.
* (5-L-Glutamyl)-L-amino acid <=> 5-Oxoproline. (5-L-Glutamyl)-L-amino acid <=> 5-Oxoproline + L-Amino acid (R03749, EC 4.3.2.9). Catalysed by gamma-glutamylcyclotransferase, plant: 110434709, 8073384.
* Glutathione <=> R-S-Glutathione. RX + Glutathione <=> Halide + R-S-Glutathione (R03522, EC 2.5.1.18). Catalysed by glutathione S-transferase: 110430195, 110430294, 110431693, 110431769, 110432973, 110433553, 8055113, 8055526, 8057409, 8058165, 8058387, 8058792, 8059547, 8062210, 8062322, 8062323, 8062324, 8062325, 8062326, 8062620, 8062621, 8062880, 8062881, 8062882, 8062883, 8062884, 8062885, 8062886, 8062887, 8062920, 8062921, 8063056, 8063160, 8063167, 8063168, 8063170, 8063172, 8063175, 8063176, 8064247, 8064923, 8066146, 8066672, 8066788, 8068048, 8068050, 8069493, 8069495, 8070221, 8074038, 8074996, 8075007, 8076688, 8076957, 8077355, 8079241, 8079320, 8079938, 8081333, 8081335, 8083252, 8083917, 8084145, 8084216, 8084217, 8084895, 8085667, 8085671, 8086370; glutathione dehydrogenase/transferase: 110431218, 8067348, 8067349.
* R-S-Glutathione <=> R-S-Cysteinylglycine. R-S-Glutathione + H2O <=> R-S-Cysteinylglycine + L-Glutamate (R03916, EC 2.3.2.2). Catalysed by gamma-glutamyltranspeptidase / glutathione hydrolase / leukotriene-C4 hydrolase: 8057464, 8060795.
* R-S-Cysteinylglycine <=> S-Substituted L-cysteine. R-S-Cysteinylglycine + H2O <=> S-Substituted L-cysteine + Glycine (R04951, EC 3.4.11.1, 3.4.11.2). Catalysed by leucyl aminopeptidase: 8059571, 8081984; aminopeptidase N: 8054844.
* Glutathione disulfide <=> Glutathione. 2 Glutathione + NADP+ <=> Glutathione disulfide + NADPH + H+ (R00115, EC 1.8.1.7). Catalysed by glutathione reductase (NADPH): 110434843, 8059472, 8059844.
* Glutathione disulfide <=> Glutathione. Hydrogen peroxide + 2 Glutathione <=> Glutathione disulfide + 2 H2O (R00274, EC 1.11.1.9). Catalysed by glutathione peroxidase: 110431615, 8056585, 8065427, 8073934, 8076489, 8082322, 8155431.
* Glutathione disulfide <=> Glutathione. 2 Glutathione + ROOH <=> Glutathione disulfide + H2O + ROH (R12578, EC 1.11.1.27). Catalysed by peroxiredoxin 6: 8073081.
* Paragloboside <=> IV4Gala-nLc4-Cer. UDP-D-galactose + Paragloboside <=> UDP + IV4Gala-nLc4-Cer (R11375, EC 2.4.1.228). Catalysed by lactosylceramide 4-alpha-galactosyltransferase: 8082872.
* Dolichyl diphosphate <=> Dolichyl phosphate. Dolichyl diphosphate + H2O <=> Dolichyl phosphate + Orthophosphate (R01004, EC 3.6.1.43). Catalysed by dolichyldiphosphatase: 8081439.
* Peptide <=> L-Proline. Peptide + H2O <=> L-Proline + Peptide (R00135, EC 3.4.11.5). Catalysed by proline iminopeptidase: 8082965.
* Pyridoxal <=> Pyridoxal phosphate. Pyridoxal phosphate + H2O <=> Pyridoxal + Orthophosphate (R00173, EC 3.1.3.74). Catalysed by pyridoxal phosphate phosphatase PHOSPHO2: 8082203, 8085542.
* P1,P3-Bis(5'-adenosyl) triphosphate <=> ADP. P1,P3-Bis(5'-adenosyl) triphosphate + H2O <=> ADP + AMP (R00187, EC 3.6.1.29). Catalysed by bis(5'-adenosyl)-triphosphatase: 8074831.
* L-Asparagine <=> L-Aspartate. L-Asparagine + H2O <=> L-Aspartate + Ammonia (R00485, EC 3.5.1.1). Catalysed by L-asparaginase / beta-aspartyl-peptidase: 8062982, 8079595.
* Formamide <=> Ammonia. Formamide + H2O <=> Formate + Ammonia (R00524, EC 3.5.1.49). Catalysed by formamidase: 8072114, 8079246.
* L-Asparagine <=> L-Aspartate. ATP + L-Aspartate + L-Glutamine + H2O <=> AMP + Diphosphate + L-Asparagine + L-Glutamate (R00578, EC 6.3.5.4). Catalysed by asparagine synthase (glutamine-hydrolysing): 110430248, 8065772, 8067575.
* ITP <=> IDP. ITP + H2O <=> IDP + Orthophosphate (R00719, EC 3.6.1.5). Catalysed by apyrase: 8075671, 8080757; apyrase: 8067142, 8067632, 8071608, 8074461, 8076917, 8083035, 8084559.
* IDP <=> IMP. IDP + H2O <=> IMP + Orthophosphate (R00961, EC 3.6.1.5). Catalysed by apyrase: 8075671, 8080757; apyrase: 8067142, 8067632, 8071608, 8074461, 8076917, 8083035, 8084559.
* ITP <=> IMP. ITP + H2O <=> IMP + Diphosphate (R00720, EC 3.6.1.66). Catalysed by XTP/dITP diphosphohydrolase: 8059277.
* ITP <=> IDP. ATP + IDP <=> ADP + ITP (R00722, EC 2.7.4.6). Catalysed by nucleoside-diphosphate kinase: 110430365, 8058066, 8068811, 8080696.
* Ethanol <=> Acetaldehyde. Ethanol + NADP+ <=> Acetaldehyde + NADPH + H+ (R00746, EC 1.1.1.2). Catalysed by alcohol dehydrogenase (NADP+): 110430313, 8058902, 8060092, 8060093, 8061758, 8061760, 8061761.
* Ethanol <=> Acetaldehyde. Ethanol + NAD+ <=> Acetaldehyde + NADH + H+ (R00754, EC 1.1.1.1). Catalysed by alcohol dehydrogenase: 8061367, 8074802, 8083829; S-(hydroxymethyl)glutathione dehydrogenase / alcohol dehydrogenase: 110432921, 110432922, 8056438, 8057637, 8081917; alcohol dehydrogenase class-P: 110436814, 8064371, 8064373.
* 2-(alpha-Hydroxyethyl)thiamine diphosphate <=> Acetaldehyde. Acetaldehyde + Thiamin diphosphate <=> 2-(alpha-Hydroxyethyl)thiamine diphosphate (R00755, EC 4.1.1.1). Catalysed by pyruvate decarboxylase: 8075118, 8076982, 8084715.
* Sucrose 6'-phosphate <=> UDP-glucose. UDP-glucose + D-Fructose 6-phosphate <=> UDP + Sucrose 6'-phosphate (R00766, EC 2.4.1.14). Catalysed by sucrose-phosphate synthase: 8067709, 8071544, 8074599, 8079417, 8079789.
* D-Sorbitol <=> D-Fructose. D-Sorbitol + NAD+ <=> D-Fructose + NADH + H+ (R00875, EC 1.1.1.14). Catalysed by L-iditol 2-dehydrogenase: 8057862.
* Dolichyl phosphate D-mannose <=> GDP-mannose + Dolichyl phosphate. GDP-mannose + Dolichyl phosphate <=> GDP + Dolichyl phosphate D-mannose (R01009, EC 2.4.1.83). Catalysed by dolichol-phosphate mannosyltransferase: 8055691; dolichol phosphate-mannose biosynthesis regulatory protein: 8063579, 8065880; dolichol-phosphate mannosyltransferase subunit 3: 8072999, 8083949.
* D-Ribose <=> D-Ribose 5-phosphate. ATP + D-Ribose <=> ADP + D-Ribose 5-phosphate (R01051, EC 2.7.1.15). Catalysed by ribokinase: 8061825.
* ADP-ribose <=> D-Ribose 5-phosphate. ADP-ribose + H2O <=> AMP + D-Ribose 5-phosphate (R01054, EC 3.6.1.13, 3.6.1.53). Catalysed by manganese-dependent ADP-ribose/CDP-alcohol diphosphatase: 110433154, 8057997; ADP-ribose/FAD diphosphatase: 8074182.
* L-Asparagine <=> 3-Cyano-L-alanine. L-Asparagine <=> 3-Cyano-L-alanine + H2O (R01267, EC 3.5.5.4, 4.2.1.65). Catalysed by beta-cyano-L-alanine hydratase/nitrilase: 110434689, 8056027, 8074792, 8074793.
* Nicotinamide-beta-riboside <=> Nicotinamide. Nicotinamide-beta-riboside + H2O <=> Nicotinamide + D-Ribose (R01273, EC 3.2.2.3). Catalysed by uridine nucleosidase: 110437049, 8061693, 8072390.
* 2-Oxosuccinamate <=> Oxaloacetate. 2-Oxosuccinamate + H2O <=> Oxaloacetate + Ammonia (R00348, EC 3.5.1.3). Catalysed by omega-amidase: 8077325, 8082030.
* Acyl-[acyl-carrier protein] <=> trans-2,3-Dehydroacyl-[acyl-carrier protein]. Acyl-[acyl-carrier protein] + NADP+ <=> trans-2,3-Dehydroacyl-[acyl-carrier protein] + NADPH + H+ (R01404, EC 1.3.1.10, 1.3.1.-). Catalysed by enoyl-[acyl-carrier protein] reductase I: 110433149, 110437358; mitochondrial enoyl-[acyl-carrier protein] reductase / trans-2-enoyl-CoA reductase: 8086052.
* 1,4-beta-D-Xylan <=> D-Xylose. D-Xylose + 1,4-beta-D-Xylan <=> 1,4-beta-D-Xylan + H2O (R01433, EC 3.2.1.37). Catalysed by xylan 1,4-beta-xylosidase: 8078165, 8079556.
* D-Xylose <=> D-Xylulose (R01432, EC 5.3.1.5). Catalysed by xylose isomerase: 110432936.
* alpha-D-Xylose 1-phosphate <=> UDP-D-xylose. UTP + alpha-D-Xylose 1-phosphate <=> Diphosphate + UDP-D-xylose (R01471, EC 2.7.7.64). Catalysed by UDP-sugar pyrophosphorylase: 8065566.
* Deoxycytidine <=> dCMP. dCMP + H2O <=> Deoxycytidine + Orthophosphate (R01664, EC 3.1.3.5, 3.1.3.89). Catalysed by 5'/3'-nucleotidase: 8063690, 8069775; 5'-deoxynucleotidase: 110435096, 8058223.
* Butanoic acid <=> Butanoyl-CoA. ATP + Butanoic acid + CoA <=> AMP + Diphosphate + Butanoyl-CoA (R01176, EC 6.2.1.2). Catalysed by acetate/butyrate---CoA ligase: 8083997, 8083998.
* Pyridoxal <=> Pyridoxine. Pyridoxine + NADP+ <=> Pyridoxal + NADPH + H+ (R01708, EC 1.1.1.65). Catalysed by pyridoxine 4-dehydrogenase: 8065692.
* Pyridoxal <=> Pyridoxamine. Pyridoxamine + H2O + Oxygen <=> Pyridoxal + Ammonia + Hydrogen peroxide (R01710, EC 1.4.3.5). Catalysed by pyridoxamine 5'-phosphate oxidase: 8059481.
* Pyridoxal <=> Pyridoxine. Pyridoxine + Oxygen <=> Pyridoxal + Hydrogen peroxide (R01711, EC 1.4.3.5). Catalysed by pyridoxamine 5'-phosphate oxidase: 8059481.
* (R)-S-Lactoylglutathione <=> (R)-Lactate. (R)-S-Lactoylglutathione + H2O <=> Glutathione + (R)-Lactate (R01736, EC 3.1.2.6). Catalysed by hydroxyacylglutathione hydrolase: 8063890, 8083670.
* ADP-ribose <=> alpha-D-Ribose 1-phosphate. ADP-ribose + H2O <=> alpha-D-Ribose 1-phosphate + AMP (R01885, EC 3.6.1.21). Catalysed by ADP-sugar diphosphatase: 8069051.
* D-Glucosamine <=> D-Glucosamine 6-phosphate. ATP + D-Glucosamine <=> ADP + D-Glucosamine 6-phosphate (R01961, EC 2.7.1.1). Catalysed by hexokinase: 8055699, 8062170, 8068947, 8069810, 8076818, 8081321, 8084358.
* Imidazole-4-acetaldehyde <=> Imidazole-4-acetate. Imidazole-4-acetaldehyde + NAD+ + H2O <=> Imidazole-4-acetate + NADH + H+ (R04065, EC 1.2.1.3). Catalysed by aldehyde dehydrogenase (NAD+): 110430835, 110434959, 8078880, 8079744, 8079901, 8083334; aldehyde dehydrogenase family 7 member A1: 8080995.
* 5alpha-Pregnane-3,20-dione <=> Progesterone. 5alpha-Pregnane-3,20-dione + NADP+ <=> Progesterone + NADPH + H+ (R02208, EC 1.3.1.22). Catalysed by 3-oxo-5-alpha-steroid 4-dehydrogenase 3 / polyprenol reductase: 8155280.
* Arachidonate <=> Phosphatidylcholine. Phosphatidylcholine + H2O <=> 1-Acyl-sn-glycero-3-phosphocholine + Arachidonate (R01317, EC 3.1.1.4). Catalysed by secretory phospholipase A2: 8062928; TAG lipase / steryl ester hydrolase / phospholipase A2 / LPA acyltransferase: 8057399, 8079231.
* Nicotinamide-beta-riboside <=> Nicotinamide D-ribonucleotide. Nicotinamide D-ribonucleotide + H2O <=> Nicotinamide-beta-riboside + Orthophosphate (R02323, EC 3.1.3.5, 3.1.3.-). Catalysed by 5'/3'-nucleotidase: 8063690, 8069775; pyrimidine and pyridine-specific 5'-nucleotidase: 8063526, 8079688.
* Nicotinamide D-ribonucleotide <=> NAD+. NAD+ + H2O <=> AMP + Nicotinamide D-ribonucleotide (R00103, EC 3.6.1.22, 3.6.1.9). Catalysed by ectonucleotide pyrophosphatase/phosphodiesterase family member 1/3: 8084339; NAD+ diphosphatase: 8068429.
* Nicotinamide D-ribonucleotide <=> NAD+. ATP + Nicotinamide D-ribonucleotide <=> Diphosphate + NAD+ (R00137, EC 2.7.7.1, 2.7.7.18). Catalysed by nicotinamide mononucleotide adenylyltransferase: 8056434.
* Deoxycytidine <=> Deoxyuridine. Deoxycytidine + H2O <=> Deoxyuridine + Ammonia (R02485, EC 3.5.4.5). Catalysed by cytidine deaminase: 8069781.
* Deoxyuridine <=> dUMP. ATP + Deoxyuridine <=> ADP + dUMP (R02099, EC 2.7.1.21). Catalysed by thymidine kinase: 8066225.
* Deoxyuridine <=> dUMP. dUMP + H2O <=> Deoxyuridine + Orthophosphate (R02102, EC 3.1.3.5, 3.1.3.89). Catalysed by 5'/3'-nucleotidase: 8063690, 8069775; 5'-deoxynucleotidase: 110435096, 8058223.
* Cinnamaldehyde <=> Cinnamoyl-CoA. Cinnamaldehyde + CoA + NADP+ <=> Cinnamoyl-CoA + NADPH + H+ (R02506, EC 1.2.1.44). Catalysed by cinnamoyl-CoA reductase: 110434137, 8056422, 8056423, 8063428, 8076207, 8077848, 8078129, 8079406.
* Cinnamoyl-CoA <=> trans-Cinnamate. ATP + trans-Cinnamate + CoA <=> AMP + Diphosphate + Cinnamoyl-CoA (R02255, EC 6.2.1.12). Catalysed by 4-coumarate--CoA ligase: 110430512, 8054527, 8054528, 8055123, 8056122, 8058452, 8063037, 8063048, 8064652, 8073882, 8077554, 8077870, 8079391, 8082428.
* (R)-S-Lactoylglutathione <=> Methylglyoxal. (R)-S-Lactoylglutathione <=> Glutathione + Methylglyoxal (R02530, EC 4.4.1.5). Catalysed by lactoylglutathione lyase: 110434927, 110436241, 110437354, 110437355, 8058278.
* Prostaglandin F2alpha <=> Prostaglandin E2. Prostaglandin F2alpha + NADP+ <=> Prostaglandin E2 + NADPH + H+ (R02581, EC 1.1.1.184, 1.1.1.189). Catalysed by carbonyl reductase 1: 8056507, 8059399, 8075877.
* Prostaglandin E2 <=> Prostaglandin H2. Prostaglandin H2 <=> Prostaglandin E2 (R02265, EC 5.3.99.3). Catalysed by microsomal prostaglandin-E synthase 2: 8069412.
* N-Trimethyl-2-aminoethylphosphonate <=> CMP-N-trimethyl-2-aminoethylphosphonate. CTP + N-Trimethyl-2-aminoethylphosphonate <=> Diphosphate + CMP-N-trimethyl-2-aminoethylphosphonate (R02590, EC 2.7.7.15). Catalysed by choline-phosphate cytidylyltransferase: 8055124, 8069640, 8076124.
* beta-D-Fructose 2,6-bisphosphate <=> beta-D-Fructose 6-phosphate. beta-D-Fructose 2,6-bisphosphate + H2O <=> beta-D-Fructose 6-phosphate + Orthophosphate (R02731, EC 3.1.3.46). Catalysed by 6-phosphofructo-2-kinase / fructose-2,6-biphosphatase 3: 8071212.
* beta-D-Fructose 6-phosphate <=> alpha-D-Glucose 6-phosphate. alpha-D-Glucose 6-phosphate <=> beta-D-Fructose 6-phosphate (R02740, EC 5.3.1.9). Catalysed by glucose-6-phosphate isomerase: 110430827, 8083248.
* 2-Deoxy-D-ribose 5-phosphate <=> Deoxyribose. 2-Deoxy-D-ribose 5-phosphate + ADP <=> Deoxyribose + ATP (R02750, EC 2.7.1.15). Catalysed by ribokinase: 8061825.
* 3-Oxoacyl-[acyl-carrier protein] <=> (3R)-3-Hydroxyacyl-[acyl-carrier protein]. (3R)-3-Hydroxyacyl-[acyl-carrier protein] + NADP+ <=> 3-Oxoacyl-[acyl-carrier protein] + NADPH + H+ (R02767, EC 1.1.1.100). Catalysed by 3-oxoacyl-[acyl-carrier protein] reductase: 110429844, 8054561, 8056073, 8058659, 8059284, 8059285, 8059286, 8070046, 8081173, 8082737.
* (3R)-3-Hydroxyacyl-[acyl-carrier protein] <=> trans-2,3-Dehydroacyl-[acyl-carrier protein]. (3R)-3-Hydroxyacyl-[acyl-carrier protein] <=> trans-2,3-Dehydroacyl-[acyl-carrier protein] + H2O (R10208, EC 4.2.1.59). Catalysed by 3-hydroxyacyl-[acyl-carrier-protein] dehydratase: 8072168, 8077160.
* UDPMurNAc(oyl-L-Ala-D-gamma-Glu-L-Lys-D-Ala-D-Ala) <=> MurAc(oyl-L-Ala-D-gamma-Glu-L-Lys-D-Ala-D-Ala)-diphospho-undecaprenol. UDPMurNAc(oyl-L-Ala-D-gamma-Glu-L-Lys-D-Ala-D-Ala) + di-trans,poly-cis-Undecaprenyl phosphate <=> UMP + MurAc(oyl-L-Ala-D-gamma-Glu-L-Lys-D-Ala-D-Ala)-diphospho-undecaprenol (R05629, EC 2.7.8.13). Catalysed by phospho-N-acetylmuramoyl-pentapeptide-transferase: 8079523.
* MurAc(oyl-L-Ala-D-gamma-Glu-L-Lys-D-Ala-D-Ala)-diphospho-undecaprenol <=> Undecaprenyl-diphospho-N-acetylmuramoyl-(N-acetylglucosamine)-L-alanyl-gamma-D-glutamyl-L-lysyl-D-alanyl-D-alanine. MurAc(oyl-L-Ala-D-gamma-Glu-L-Lys-D-Ala-D-Ala)-diphospho-undecaprenol + UDP-N-acetyl-alpha-D-glucosamine <=> Undecaprenyl-diphospho-N-acetylmuramoyl-(N-acetylglucosamine)-L-alanyl-gamma-D-glutamyl-L-lysyl-D-alanyl-D-alanine + UDP (R05662, EC 2.4.1.227). Catalysed by UDP-N-acetylglucosamine--N-acetylmuramyl-(pentapeptide) pyrophosphoryl-undecaprenol N-acetylglucosamine transferase: 8069547.
* XTP <=> Xanthosine 5'-phosphate. XTP + H2O <=> Xanthosine 5'-phosphate + Diphosphate (R02720, EC 3.6.1.66). Catalysed by XTP/dITP diphosphohydrolase: 8059277.
* Tropine <=> Tropinone. Tropine + NADP+ <=> Tropinone + NADPH + H+ (R02832, EC 1.1.1.206). Catalysed by tropinone reductase I: 8059403, 8066442, 8073643, 8082051, 8082053, 8082055, 8084947, 8086043.
* Pantetheine <=> Pantetheine 4'-phosphate. ATP + Pantetheine <=> ADP + Pantetheine 4'-phosphate (R02971, EC 2.7.1.33). Catalysed by type II pantothenate kinase: 110431044.
* Leukotriene B4 <=> Leukotriene A4. Leukotriene A4 + H2O <=> Leukotriene B4 (R03057, EC 3.3.2.6). Catalysed by leukotriene-A4 hydrolase: 8057373.
* 3-Mercaptolactate <=> Mercaptopyruvate. 3-Mercaptolactate + NAD+ <=> Mercaptopyruvate + NADH + H+ (R03104, EC 1.1.1.27). Catalysed by L-lactate dehydrogenase: 8085169, 8085170.
* Kaempferol <=> Dihydrokaempferol. Dihydrokaempferol + 2-Oxoglutarate + Oxygen <=> Kaempferol + Succinate + CO2 + H2O (R03126, EC 1.14.20.6). Catalysed by flavonol synthase: 8078926.
* 4-Trimethylammoniobutanal <=> 4-Trimethylammoniobutanoate. 4-Trimethylammoniobutanal + NAD+ + H2O <=> 4-Trimethylammoniobutanoate + NADH + H+ (R03283, EC 1.2.1.3). Catalysed by aldehyde dehydrogenase (NAD+): 110430835, 110434959, 8078880, 8079744, 8079901, 8083334; aldehyde dehydrogenase family 7 member A1: 8080995.
* 1D-myo-Inositol 3,4,5,6-tetrakisphosphate <=> 1D-myo-Inositol 1,3,4,5,6-pentakisphosphate. ATP + 1D-myo-Inositol 3,4,5,6-tetrakisphosphate <=> ADP + 1D-myo-Inositol 1,3,4,5,6-pentakisphosphate (R03479, EC 2.7.1.134). Catalysed by inositol-1,3,4-trisphosphate 5/6-kinase / inositol-tetrakisphosphate 1-kinase: 8055098, 8055136, 8056852, 8059973, 8084482.
* 2-Hydroxyglutarate <=> 2-Oxoglutarate. 2-Hydroxyglutarate + FAD <=> 2-Oxoglutarate + FADH2 (R03534, EC 1.1.99.2). Catalysed by 2-hydroxyglutarate dehydrogenase: 8055270.
* 3'-AMP <=> Adenosine. 3'-AMP + H2O <=> Adenosine + Orthophosphate (R01562, EC 3.1.3.6). Catalysed by 5'/3'-nucleotidase: 8063690, 8069775.
* 3'-UMP <=> Uridine. 3'-UMP + H2O <=> Uridine + Orthophosphate (R01877, EC 3.1.3.6). Catalysed by 5'/3'-nucleotidase: 8063690, 8069775.
* Cyanate <=> Carbamate. Cyanate + H+ + HCO3- <=> CO2 + Carbamate (R03546, EC 4.2.1.104). Catalysed by cyanate lyase: 8070498.
* Carbamate <=> Carbamoyl phosphate. ATP + Carbamate <=> ADP + Carbamoyl phosphate (R01395, EC 6.3.5.5). Catalysed by carbamoyl-phosphate synthase large subunit: 8078204; carbamoyl-phosphate synthase small subunit: 8073153.
* L-Selenocysteine <=> L-Alanine + Hydrogen selenide. L-Selenocysteine + Reduced acceptor <=> Hydrogen selenide + L-Alanine + Acceptor (R03599, EC 4.4.1.16). Catalysed by cysteine desulfurase / selenocysteine lyase: 110435565.
* (9Z,11E)-(13S)-13-Hydroperoxyoctadeca-9,11-dienoic acid <=> Linoleate. Linoleate + Oxygen <=> (9Z,11E)-(13S)-13-Hydroperoxyoctadeca-9,11-dienoic acid (R03626, EC 1.13.11.12). Catalysed by lipoxygenase: 110434540, 8055177, 8065259, 8065835, 8076652, 8082015.
* Linoleate <=> Phosphatidylcholine. Phosphatidylcholine + H2O <=> 1-Acyl-sn-glycero-3-phosphocholine + Linoleate (R07064, EC 3.1.1.4). Catalysed by secretory phospholipase A2: 8062928; TAG lipase / steryl ester hydrolase / phospholipase A2 / LPA acyltransferase: 8057399, 8079231.
* Glutaminyl-tRNA <=> L-Glutamine. ATP + L-Glutamine + tRNA(Gln) <=> AMP + Diphosphate + Glutaminyl-tRNA (R03652, EC 6.1.1.18). Catalysed by glutaminyl-tRNA synthetase: 8064206, 8078747.
* Aminoacetone <=> Methylglyoxal. Aminoacetone + H2O + Oxygen <=> Methylglyoxal + Ammonia + Hydrogen peroxide (R02529, EC 1.4.3.21). Catalysed by primary-amine oxidase: 8056374, 8063333, 8068603, 8069427, 8073581, 8081828.
* Phylloquinone <=> Phylloquinol. Phylloquinone + NADH + H+ <=> Phylloquinol + NAD+ (R03816, EC 1.6.5.2). Catalysed by NAD(P)H dehydrogenase (quinone): 110430606, 110431859, 110433905, 8054503, 8064219, 8072601.
* Tryparedoxin <=> Tryparedoxin disulfide. 2'-Deoxyribonucleoside diphosphate + Tryparedoxin disulfide + H2O <=> Ribonucleoside diphosphate + Tryparedoxin (R08363, EC 1.17.4.1). Catalysed by ribonucleoside-diphosphate reductase subunit M1: 8070903, 8084665; ribonucleoside-diphosphate reductase subunit M2: 8060204, 8065749.
* Protein lysine <=> Protein N6-methyl-L-lysine. Protein lysine + S-Adenosyl-L-methionine <=> Protein N6-methyl-L-lysine + S-Adenosyl-L-homocysteine (R03875, EC 2.1.1.354, 2.1.1.355, 2.1.1.356, 2.1.1.357, 2.1.1.368, 2.1.1.369, 2.1.1.60). Catalysed by [histone H3]-lysine9 N-trimethyltransferase EHMT: 8054815, 8055575, 8059729, 8076833, 8081297; [histone H3]-lysine4/36 N-trimethyltransferase SMYD: 8063408; [histone H3]-lysine27 N-trimethyltransferase EZH2: 8070885, 8083989; [histone H3]-lysine36 N-dimethyltransferase SETMAR: 8079274; calmodulin-lysine N-methyltransferase: 8054355; [histone H3]-lysine4 N-trimethyltransferase ATXR3: 8069686; [histone H3]-lysine9 N-dimethyltransferase: 8055276, 8064166, 8065992, 8069112; [histone H3]-lysine27 N-methyltransferase: 8055044, 8077421, 8082070.
* Protein N6-methyl-L-lysine <=> Protein N6,N6-dimethyl-L-lysine. S-Adenosyl-L-methionine + Protein N6-methyl-L-lysine <=> S-Adenosyl-L-homocysteine + Protein N6,N6-dimethyl-L-lysine (R04866, EC 2.1.1.354, 2.1.1.355, 2.1.1.356, 2.1.1.357, 2.1.1.368, 2.1.1.60). Catalysed by [histone H3]-lysine9 N-trimethyltransferase EHMT: 8054815, 8055575, 8059729, 8076833, 8081297; [histone H3]-lysine4/36 N-trimethyltransferase SMYD: 8063408; [histone H3]-lysine27 N-trimethyltransferase EZH2: 8070885, 8083989; [histone H3]-lysine36 N-dimethyltransferase SETMAR: 8079274; calmodulin-lysine N-methyltransferase: 8054355; [histone H3]-lysine4 N-trimethyltransferase ATXR3: 8069686; [histone H3]-lysine9 N-dimethyltransferase: 8055276, 8064166, 8065992, 8069112.
